lane122s000531_bin.1.o (franciscozorrilla/soil_auxo): Histidine metabolism
Organism: an organism or community that the file does not name
13 reactions and 14 genes.
The model file names no subsystems; reactions are grouped by the subsystem or pathway that their identifiers have in BiGG, VMH, KEGG or MetaCyc, so a group may be only a fragment of its pathway.

reaction | equation | compartment | EC | gene rule | PMID
PRPPS: Phosphoribosylpyrophosphate synthetase | ATP + Alpha-D-Ribose 5-phosphate <=> AMP + H+ + 5-Phospho-alpha-D-ribose 1-diphosphate | cytosol | 2.7.6.1 | k141_180_flag_0_multi_176_9869_len_322756_306 or k141_63_flag_0_multi_181_9736_len_164767_43 | -
ATPPRT: ATP phosphoribosyltransferase | ATP + 5-Phospho-alpha-D-ribose 1-diphosphate => Diphosphate + 1-(5-Phosphoribosyl)-ATP | cytosol | 2.4.2.17 | k141_148_flag_1_multi_175_0000_len_121949_53 | -
PRATPP: Phosphoribosyl-ATP pyrophosphatase | H2O + 1-(5-Phosphoribosyl)-ATP => H+ + Diphosphate + 1-(5-Phosphoribosyl)-AMP | cytosol | 3.6.1.31 | k141_26_flag_0_multi_179_9835_len_128054_88 | -
PRAMPC: Phosphoribosyl-AMP cyclohydrolase | H2O + 1-(5-Phosphoribosyl)-AMP => 1-(5-Phosphoribosyl)-5-[(5-phosphoribosylamino)methylideneamino]imidazole-4-carboxamide | cytosol | 3.5.4.19 | k141_151_flag_0_multi_166_9872_len_311393_26 or k141_26_flag_0_multi_179_9835_len_128054_88 | -
PRMICI: 1-(5-phosphoribosyl)-5-[(5-phosphoribosylamino)methylideneamino)imidazole-4-carboxamide isomerase | 1-(5-Phosphoribosyl)-5-[(5-phosphoribosylamino)methylideneamino]imidazole-4-carboxamide <=> 5-[(5-phospho-1-deoxyribulos-1-ylamino)methylideneamino]-1-(5-phosphoribosyl)imidazole-4-carboxamide | cytosol | 5.3.1.16 | k141_26_flag_0_multi_179_9835_len_128054_90 | -
IG3PS: Imidazole-glycerol-3-phosphate synthase | L-Glutamine + 5-[(5-phospho-1-deoxyribulos-1-ylamino)methylideneamino]-1-(5-phosphoribosyl)imidazole-4-carboxamide => 5-Amino-1-(5-Phospho-D-ribosyl)imidazole-4-carboxamide + D-erythro-1-(Imidazol-4-yl)glycerol 3-phosphate + L-Glutamate + H+ | cytosol | 2.4.2.-, 4.1.3.- | k141_26_flag_0_multi_179_9835_len_128054_91 or (k141_26_flag_0_multi_179_9835_len_128054_89 and k141_26_flag_0_multi_179_9835_len_128054_91) | -
IGPDH: Imidazoleglycerol-phosphate dehydratase | D-erythro-1-(Imidazol-4-yl)glycerol 3-phosphate => H2O + 3-(Imidazol-4-yl)-2-oxopropyl phosphate | cytosol | 4.2.1.19 | k141_26_flag_0_multi_179_9835_len_128054_93 | -
HSTPT: Histidinol-phosphate transaminase | L-Glutamate + 3-(Imidazol-4-yl)-2-oxopropyl phosphate => 2-Oxoglutarate + L-Histidinol phosphate | cytosol | 2.6.1.9 | - | -
HISTP: Histidinol-phosphatase | H2O + L-Histidinol phosphate => L-Histidinol + Phosphate | cytosol | 3.1.3.15 | k141_160_flag_0_multi_181_9858_len_305387_127 or k141_26_flag_0_multi_179_9835_len_128054_93 | -
HISTD: Histidinol dehydrogenase | H2O + L-Histidinol + 2 NAD+ => 3 H+ + L-Histidine + 2 NADH | cytosol | 1.1.1.23 | k141_106_flag_0_multi_180_9733_len_80949_56 | -
HISDr: Histidase r | L-Histidine => Ammonium + Urocanate | cytosol | 4.3.1.3 | k141_160_flag_0_multi_181_9858_len_305387_216 | -
URCN: Urocanase | H2O + Urocanate => 4-Imidazolone-5-propanoate | cytosol | 4.2.1.49 | k141_180_flag_0_multi_176_9869_len_322756_90 | -
IZPN: Imidazolonepropionase | 4-Imidazolone-5-propanoate + H2O => N-Formimidoyl-L-glutamate | cytosol | 3.5.2.7 | k141_25_flag_0_multi_170_9105_len_26482_8 | -

Genes: k141_148_flag_1_multi_175_0000_len_121949_53, k141_160_flag_0_multi_181_9858_len_305387_216, k141_106_flag_0_multi_180_9733_len_80949_56, k141_160_flag_0_multi_181_9858_len_305387_127, k141_26_flag_0_multi_179_9835_len_128054_93, k141_26_flag_0_multi_179_9835_len_128054_91, k141_26_flag_0_multi_179_9835_len_128054_89, k141_25_flag_0_multi_170_9105_len_26482_8, k141_151_flag_0_multi_166_9872_len_311393_26, k141_26_flag_0_multi_179_9835_len_128054_88, k141_26_flag_0_multi_179_9835_len_128054_90, k141_180_flag_0_multi_176_9869_len_322756_306, k141_63_flag_0_multi_181_9736_len_164767_43, k141_180_flag_0_multi_176_9869_len_322756_90